KBase model GCF_000196435.1, a genome-scale metabolic model of Bartonella tribocorum CIP 105476: subsystems with one or two reactions
The model file names no subsystems; reactions are grouped by the subsystem or pathway that their identifiers have in BiGG, VMH, KEGG or MetaCyc, so a group may be only a fragment of its pathway.

glycerol-3-phosphate to cytochrome bo oxidase electron transfer
1. sn-glycerol 3-phosphate:ubiquinone-8 oxidoreductase, EC 1.1.5.3, 1.1.99.5
   Glycerol-3-phosphate + Ubiquinone-8 => Glycerone-phosphate + Ubiquinol-8  (cytosol)
   Genes: BTR_RS05330
2. anaerobic glycerol-3-phosphate dehydrogenase, EC 1.1.5.3, 1.1.99.5
   Glycerol-3-phosphate + 2-Demethylmenaquinone 8 => Glycerone-phosphate + 2-Demethylmenaquinol 8  (cytosol)
   Genes: BTR_RS05330

superpathway of (Kdo)2-lipid A biosynthesis
1. D-arabinose-5-phosphate aldose-ketose-isomerase, EC 5.3.1.13
   D-Arabinose5-phosphate <=> D-Ribulose5-phosphate  (cytosol)
   Genes: BTR_RS00975

(aminomethyl)phosphonate degradation
1. diphosphate phosphohydrolase, EC 3.6.1.1
   H2O + PPi => 2 Phosphate + H+  (cytosol)
   Genes: BTR_RS00940

Polycyclic aromatic hydrocarbon degradation
1. 1-hydroxy-2-naphthoate,NADH:oxygen oxidoreductase (2-hydroxylating, decarboxylating), EC 1.14.13.1, 1.14.13.135
   NADH + O2 + 2 H+ + 1-Hydroxy-2-naphthoate => H2O + NAD + CO2 + 1,2-Naphthalenediol  (cytosol)
   Genes: BTR_RS06525

Transport, Vacuolar
1. H2Ot5
   H2O [cytosol] => H2O [extracellular space]

Inositol phosphate metabolism
1. 1D-myo-Inositol 1-phosphate phosphohydrolase, EC 3.1.3.25
   H2O + Inositol 1-phosphate => Phosphate + L-Inositol  (cytosol)
   Genes: BTR_RS10635
2. 1D-myo-Inositol 4-phosphate phosphohydrolase, EC 3.1.3.25
   H2O + Inositol 4-phosphate => Phosphate + L-Inositol  (cytosol)
   Genes: BTR_RS10635

Purine and Pyrimidine Biosynthesis
1. dihydroorotic acid (menaquinone-8), EC 1.3.3.1
   S-Dihydroorotate + Menaquinone 8 => Orotate + Menaquinol 8  (cytosol)
   Genes: BTR_RS02765

Methane metabolism
1. D-Fructose-1,6-bisphosphate 1-phosphohydrolase, EC 3.1.3.11
   H2O + D-fructose-1,6-bisphosphate => Phosphate + D-fructose-6-phosphate  (cytosol)
   Genes: BTR_RS06590
2. D-fructose-1,6-bisphosphate D-glyceraldehyde-3-phosphate-lyase (glycerone-phosphate-forming), EC 4.1.2.13
   D-fructose-1,6-bisphosphate <=> Glycerone-phosphate + Glyceraldehyde3-phosphate  (cytosol)
   Genes: BTR_RS10680

superpathway of phospholipid biosynthesis I (bacteria)
1. acyl-CoA:sn-glycerol-3-phosphate 1-O-acyltransferase, EC 2.3.1.15
   Glycerol-3-phosphate + strcoa => CoA + 1-octadecanoyl-sn-glycerol 3-phosphate  (cytosol)
   Genes: BTR_RS05385 and BTR_RS06250

Carbon fixation in photosynthetic organisms
1. Sedoheptulose 1,7-bisphosphate D-glyceraldehyde-3-phosphate-lyase, EC 4.1.2.-, 4.1.2.13
   Sedoheptulose 1,7-bisphosphate <=> Glycerone-phosphate + D-Erythrose4-phosphate  (cytosol)
   Genes: BTR_RS10680
2. D-Fructose 6-phosphate:D-glyceraldehyde-3-phosphate glycolaldehyde transferase, EC 2.2.1.1
   D-fructose-6-phosphate + Glyceraldehyde3-phosphate <=> D-Xylulose5-phosphate + D-Erythrose4-phosphate  (cytosol)
   Genes: BTR_RS10695

Peptidoglycan Metabolism
1. Undecaprenyl-diphospho-N-acetylmuramoyl-(N-acetylglucosamine)-, EC 6.3.1.2
   ATP + NH3 + Undecaprenyl-diphospho-N-acetylmuramoyl-(N-acetylglucosamine)-L-alanyl-D-glutamyl-L-lysyl-D-alanyl-D-alanine => ADP + Phosphate + H+ + Undecaprenyl-diphospho-N-acetylmuramoyl-(N-acetylglucosamine)-L-alanyl-D-glutaminyl-L-lysyl-D-alanyl-D-alanine  (cytosol)
   Genes: BTR_RS06905

Pentose and glucuronate interconversions
1. UTP:alpha-D-glucose-1-phosphate uridylyltransferase, EC 2.7.7.9
   UTP + Glucose-1-phosphate <=> PPi + UDP-glucose  (cytosol)
   Genes: BTR_RS00970

superoxide radicals degradation
1. Superoxide:superoxide oxidoreductase, EC 1.15.1.1
   2 H+ + 2 O2- => O2 + H2O2  (cytosol)
   Genes: BTR_RS03265 or BTR_RS05590

superpathway of chorismate metabolism
1. GTP 7,8-8,9-dihydrolase, EC 3.5.4.16
   H2O + GTP => Formate + H+ + 7,8-Dihydroneopterin 3'-triphosphate  (cytosol)
   Genes: BTR_RS06215
2. 1,4-dihydroxy-2-naphthoate octaprenyltransferase, EC 2.5.1.74
   1-4-Dihydroxy-2-naphthoate + Farnesylfarnesylgeraniol => CO2 + PPi + 2-Demethylmenaquinol 8  (cytosol)

Lysine degradation
1. 6-Amino-2-oxohexanoate cyclation
   2-Oxo-6-aminocaproate => H2O + H+ + delta1-Piperideine-2-carboxylate  (cytosol)

Nitrogen metabolism
1. carbonate hydro-lyase (carbon-dioxide-forming), EC 4.2.1.1
   H+ + H2CO3 <=> H2O + CO2  (cytosol)
   Genes: BTR_RS11325

Citric Acid Cycle
1. fumarate reductase, EC 1.3.99.1
   Fumarate + Menaquinol 8 <=> Succinate + Menaquinone 8  (cytosol)
   Genes: BTR_RS11205 or (BTR_RS11215 and BTR_RS11210) or (BTR_RS11200 and BTR_RS11205)
2. fumarate reductase, EC 1.3.99.1
   Fumarate + 2-Demethylmenaquinol 8 <=> Succinate + 2-Demethylmenaquinone 8  (cytosol)
   Genes: BTR_RS11205 or (BTR_RS11215 and BTR_RS11210) or (BTR_RS11200 and BTR_RS11205)

Dioxin degradation
1. salicylate,NADH:oxygen oxidoreductase (1-hydroxylating, decarboxylating), EC 1.14.13.1
   NADH + O2 + 2 H+ + SALC => H2O + NAD + CO2 + Catechol  (cytosol)
   Genes: BTR_RS06525

Oxidoreduction of electron transfer metabolites
1. NADH dehydrogenase (ubiquinone-8 & 3.5 protons), EC 1.6.5.3
   NADH [cytosol] + 4.5 H+ [cytosol] + Ubiquinone-8 [cytosol] <=> NAD [cytosol] + 3.5 H+ [extracellular space] + Ubiquinol-8 [cytosol]
   Genes: BTR_RS05770 and BTR_RS05755 and BTR_RS05730 and BTR_RS05775 and BTR_RS05720 and BTR_RS05785 and BTR_RS05760 and BTR_RS05745 and BTR_RS05765 and BTR_RS05725 and BTR_RS05750 and BTR_RS05735 and BTR_RS05780 and BTR_RS05740

ATP biosynthesis
1. F(1)-ATPase, EC 3.6.3.14, 7.1.2.2
   ADP [cytosol] + Phosphate [cytosol] + 4 H+ [extracellular space] <=> H2O [cytosol] + ATP [cytosol] + 3 H+ [cytosol]
   Genes: BTR_RS10860 and BTR_RS10870 and BTR_RS10865 and BTR_RS10875 and BTR_RS10855 and BTR_RS02965

D-Alanine metabolism
1. alanine racemase, EC 5.1.1.1
   L-Alanine <=> D-Alanine  (cytosol)
   Genes: BTR_RS08300
2. D-AlanineD-Alanine ligase (ADP-forming), EC 6.3.2.4
   ATP + 2 D-Alanine => ADP + Phosphate + H+ + Ala-Ala  (cytosol)

Phenylalanine metabolism
1. 4-hydroxy-2-oxopentanoate pyruvate-lyase (acetaldehyde-forming), EC 4.1.3.39
   Pyruvate + Acetaldehyde <=> 4-Hydroxy-2-oxovalerate  (cytosol)
   Genes: BTR_RS09505
2. L-Phenylalanine:2-oxoglutarate aminotransferase, EC 2.6.1.1, 2.6.1.5, 2.6.1.57
   L-Glutamate + Phenylpyruvate => 2-Oxoglutarate + L-Phenylalanine  (cytosol)

aerobic respiration I (cytochrome c)
1. fumarate reductase complex (i.e. FRD, involved in anaerobic respiration, repressed in aerobic respiration), EC 1.3.5.1, 1.3.99.1
   Succinate + Ubiquinone-8 <=> Fumarate + Ubiquinol-8  (cytosol)
   Genes: BTR_RS11205 or (BTR_RS11215 and BTR_RS11210) or (BTR_RS11200 and BTR_RS11205)

Transport, extracellular
1. phosphate transport in/out via three Na+ symporter, EC 2.A.58.-.-
   Phosphate [extracellular space] + 3 Na+ [extracellular space] <=> Phosphate [cytosol] + 3 Na+ [cytosol]
   Genes: BTR_RS07765
2. calcium transport in/out via proton antiporter, EC 2.A.19.-.-
   Ca2+ [extracellular space] + H+ [cytosol] => Ca2+ [cytosol] + H+ [extracellular space]

Carbon fixation pathways in prokaryotes
1. Succinate:(acceptor) oxidoreductase, EC 1.3.99.1
   Fumarate + FADH2 => FAD + Succinate + H+  (cytosol)
   Genes: BTR_RS11215 or BTR_RS11210 or (BTR_RS11200 and BTR_RS11205)

Glycerolipid metabolism
1. Glycerol:NAD+ oxidoreductase, EC 1.1.1.-, 1.1.1.1, 1.1.1.21
   NAD + Glycerol <=> NADH + H+ + D-Glyceraldehyde  (cytosol)
   Genes: BTR_RS06345
2. D-Glyceraldehyde:NAD+ oxidoreductase, EC 1.2.1.3
   H2O + NAD + D-Glyceraldehyde => NADH + 2 H+ + Glycerate  (cytosol)
   Genes: BTR_RS02745

superpathway of cytosolic glycolysis (plants), pyruvate dehydrogenase and TCA cycle
1. 2-Oxoglutarate dehydrogenase complex, EC 1.2.1.M9, 1.2.4.2, 1.8.1.4
   NAD + CoA + 2-Oxoglutarate <=> NADH + CO2 + Succinyl-CoA  (cytosol)
   Genes: BTR_RS11795 or BTR_RS11785 or BTR_RS11790

Channel-type facilitator
1. potassium transport out via proton antiport, EC 2.A.37.-.-
   H+ [extracellular space] + K+ [cytosol] <=> H+ [cytosol] + K+ [extracellular space]
   Genes: BTR_RS03560 or BTR_RS04140

Nucleotide Metabolism
1. adenylate kinase (Inorganic triphosphate)
   AMP + Triphosphate <=> ADP + PPi  (cytosol)
   Genes: BTR_RS07145

superpathway of histidine, purine, and pyrimidine biosynthesis
1. (S)-dihydroorotate:quinone oxidoreductase, EC 1.3.3.1, 1.3.5.2
   S-Dihydroorotate + Ubiquinone-8 => Orotate + Ubiquinol-8  (cytosol)
   Genes: BTR_RS02765

Transport, Outer Membrane Porin
1. Potassium uptake, EC 1.A.1.-.-
   K+ [extracellular space] <=> K+ [cytosol]
   Genes: BTR_RS07370

pentose phosphate pathway (oxidative branch) I
1. D-glucose-6-phosphate:NADP+ 1-oxidoreductase, EC 1.1.1.363, 1.1.1.49
   NADP + D-glucose-6-phosphate <=> NADPH + H+ + 6-phospho-D-glucono-1-5-lactone  (cytosol)
   Genes: BTR_RS02860

Fructose and mannose metabolism
1. D-Fructose 1-phosphate D-glyceraldehyde-3-phosphate-lyase, EC 4.1.2.13
   Glycerone-phosphate + D-Glyceraldehyde => D-fructose-1-phosphate  (cytosol)

long-chain fatty acid activation
1. acyl-coenzyme A ligase, EC 6.2.1.3
   ATP + CoA + Myristic acid => PPi + AMP + H+ + Myristoyl-CoA  (cytosol)

Lipids
1. b-ketoacyl synthetase (n-C14:0)
   12 NADPH + Acetyl-CoA + 17 H+ + 6 Malonyl-CoA => 5 H2O + 12 NADP + 7 CoA + 6 CO2 + Myristic acid  (cytosol)

Threonine and Lysine Metabolism
1. diaminopimelate dehydrogenase
   NADPH + NH3 + 2 H+ + tetrahydrodipicolinate => NADP + meso-2,6-Diaminopimelate  (cytosol)

Lipid A-core biosynthesis (E. coli K-12)
1. heptosyltransferase I (LPS core synthesis), EC 2.4.-.-
   3 H+ + kdo2-lipid a + ADP-L-glycero-D-manno-heptose => ADP + heptosyl-kdo2-lipidA  (cytosol)
2. heptosyltransferase II (LPS core synthesis), EC 2.-.-.-
   ADP-L-glycero-D-manno-heptose + heptosyl-kdo2-lipidA => ADP + heptosyl-heptosyl-kdo2-lipidA  (cytosol)

L-lysine biosynthesis I
1. L-Aspartate-4-semialdehyde hydro-lyase (adding pyruvate and cyclizing), EC 4.2.1.52
   Pyruvate + L-Aspartate4-semialdehyde => 2 H2O + H+ + Dihydrodipicolinate  (cytosol)

Valine, leucine, and isoleucine metabolism
1. 3-isopropylmalate dehydrogenase
   NAD + 2-Isopropylmalate => NADH + CO2 + 4MOP  (cytosol)

Teichoic acid biosynthesis
1. trans-hexaprenyltranstransferase, EC 2.5.1.-, 2.5.1.30
   Isopentenyldiphosphate + all-trans-Hexaprenyl diphosphate => PPi + H+ + all-trans-Heptaprenyl diphosphate  (cytosol)

L-isoleucine degradation I
1. (S)-3-methyl-2-oxopentanoate:NAD+ 2-oxidoreductase (CoA-methylbutanoylating), EC 1.2.1.-, 1.2.1.25
   NAD + CoA + 3MOP => NADH + CO2 + 2-Methylbutyryl-CoA  (cytosol)

Fatty acid synthesis
1. Fatty acid biosynthesis (n-C18:0)
   16 NADPH + 15 H+ + Acetoacetyl-ACP + 7 Malonyl-acyl-carrierprotein- => 8 H2O + 16 NADP + 7 CO2 + 7 ACP + Octadecanoyl-ACP  (cytosol)

L-leucine degradation I
1. 4-methyl-2-oxopentanoate:NAD+ oxidoreductase (CoA-mehtylpropanoylating), EC 1.2.1.25
   NAD + CoA + 4MOP => NADH + CO2 + Isovaleryl-CoA  (cytosol)

Sulfur metabolism
1. L-homocysteine hydrogen-sulfide-lyase (deaminating; 2-oxobutanoate-forming), EC 4.4.1.2
   NH3 + H+ + 2-Oxobutyrate + H2S => H2O + Homocysteine  (cytosol)